One subsystem of Model Exported from COBRA Toolbox (hongzhonglu/yeast_GEM_multi_omics_analysis), a genome-scale metabolic model of Saccharomyces cerevisiae S288C: 9 reactions and 11 genes.

- alpha-D-glucosamine 1-phosphate <=> alpha-D-glucosamine 6-phosphate in the cytoplasm. phosphoglucosamine mutase, encoded by PCM1.
- alpha-D-glucosamine 6-phosphate + H2O => ammonium + D-fructose 6-phosphate in the cytoplasm. glucosamine-6-phosphate deaminase, no gene assigned.
- acetyl-CoA + alpha-D-glucosamine 6-phosphate => CoA + H+ + N-acetyl-D-glucosamine 6-phosphate in the cytoplasm. N-acetylglucosamine-6-phosphate synthase, encoded by GNA1. alternative MetaNetX ID MNXR124394 (PR #220) | rxnDirection curated (PR #227)
- N-acetyl-D-glucosamine 6-phosphate <=> N-acetyl-alpha-D-glucosamine 1-phosphate in the cytoplasm. phosphoacetylglucosamine mutase, encoded by PCM1.
- H+ + N-acetyl-alpha-D-glucosamine 1-phosphate + UTP <=> diphosphate + UDP-N-acetyl-alpha-D-glucosamine in the cytoplasm. UDP-N-acetylglucosamine diphosphorylase, encoded by QRI1.
- UDP-N-acetyl-alpha-D-glucosamine => chitin + H+ + UDP in the cytoplasm. chitin synthase, encoded by CHS3 or CHS2 or CHS1.
- chitin + H2O <=> N-Acetyl-D-glucosamine in the cytoplasm. [1,4-(N-Acetyl-beta-D-glucosaminyl)]n glycanohydrolase, encoded by CTS2 or CTS1. added after new annotation (PR #142)
- NADH + 2 Ferricytochrome b5 <=> H+ + NAD + 2 Ferrocytochrome b5 in the cytoplasm. NADH:ferricytochrome-b5 oxidoreductase, encoded by CBR1 or PGA3. added after new annotation (PR #142)
- NADH + 2 Ferricytochrome b5 <=> H+ + NAD + 2 Ferrocytochrome b5 in the cytoplasm. NADH-cytochrome b5 reductase 1 (EC 1.6.2.2) (Microsomal cytochrome b reductase) (P35), encoded by CBR1 or MCR1 or PGA3. added after new annotation (PR #142)

Subsystem: Amino sugar and nucleotide sugar metabolism